Nicotinate and nicotinamide metabolism in Clostridioides difficile 630
Subsystem of Clostridium difficile 630 (csbl/Jenior_CdifficileGENRE_2021), a genome-scale metabolic model of Clostridioides difficile 630. It holds 4 reactions and 5 genes.
The model file names no subsystems; reactions are grouped by the subsystem or pathway that their identifiers have in BiGG, VMH, KEGG or MetaCyc, so a group may be only a fragment of its pathway.

1. N-Ribosylnicotinamide:orthophosphate ribosyltransferase (rxn01646_c), EC 2.4.2.1
   Phosphate + N-Ribosylnicotinamide <=> H+ + Nicotinamide + Ribose 1-phosphate  (cytosol)
   Genes: 272563.8.peg.1283 or 272563.8.peg.1283

2. ATP:N-ribosylnicotinamide 5'-phosphotransferase (rxn01671_c), EC 2.7.1.22
   ATP + N-Ribosylnicotinamide => ADP + H+ + Nicotinamide ribonucleotide  (cytosol)
   Genes: 272563.8.peg.1382

3. ATP:nicotinamide-nucleotide adenylyltransferase (rxn00105_c), EC 2.7.7.1, 2.7.7.18
   ATP + Nicotinamide ribonucleotide => NAD + PPi  (cytosol)
   Genes: 272563.8.peg.2906 or 272563.8.peg.2647

4. ATP:NAD+ 2'-phosphotransferase (rxn00077_c), EC 2.7.1.23
   ATP + NAD => NADP + ADP + H+  (cytosol)
   Genes: 272563.8.peg.1101